Streptomycin biosynthesis in Pelodictyon luteolum DSM 273
Subsystem of KBase model GCF_000012485.1, a genome-scale metabolic model of Pelodictyon luteolum DSM 273. It holds 6 reactions and 9 genes.
The model file names no subsystems; reactions are grouped by the subsystem or pathway that their identifiers have in BiGG, VMH, KEGG or MetaCyc, so a group may be only a fragment of its pathway.

reaction | equation | compartment | EC | gene rule | PMID
rxn01675_c0: dTTP:alpha-D-glucose-1-phosphate thymidylyltransferase | Glucose-1-phosphate + TTP <=> PPi + dTDPglucose | cytosol | 2.7.7.24 | PLUT_RS02160 and PLUT_RS01835 and PLUT_RS03515 | -
rxn01997_c0: dTDPglucose 4,6-hydro-lyase | dTDPglucose => H2O + dTDP-4-oxo-6-deoxy-D-glucose | cytosol | 4.2.1.46 | PLUT_RS02180 and PLUT_RS02175 | -
rxn02000_c0: dTDP-4-dehydro-6-deoxy-D-glucose 3,5-epimerase | dTDP-4-oxo-6-deoxy-D-glucose <=> dTDP-4-oxo-L-rhamnose | cytosol | 5.1.3.13 | PLUT_RS02165 | -
rxn02003_c0: dTDP-6-deoxy-L-mannose:NADP+ 4-oxidoreductase | NADP + dTDP-rhamnose <=> NADPH + H+ + dTDP-4-oxo-L-rhamnose | cytosol | 1.1.1.133 | PLUT_RS02170 | -
rxn00883_c0: 1D-myo-Inositol 3-phosphate phosphohydrolase | H2O + Inositol 3-phosphate => Phosphate + L-Inositol | cytosol | 3.1.3.25 | PLUT_RS08475 | -
rxn00216_c0: ATP:D-glucose 6-phosphotransferase | ATP + D-Glucose <=> ADP + H+ + D-glucose-6-phosphate | cytosol | 2.7.1.1, 2.7.1.2 | PLUT_RS01180 | -

Genes: PLUT_RS02165, PLUT_RS02180, PLUT_RS02175, PLUT_RS02160, PLUT_RS01835, PLUT_RS03515, PLUT_RS08475, PLUT_RS01180, PLUT_RS02170